AGORA2 Mycobacterium abscessus 3A 0930 R: Starch and sucrose metabolism
Organism: Mycobacterium abscessus 3A 0930 R
4 reactions and 4 genes.
Reactions are grouped by the subsystem they have in other AGORA2 strains.

reaction | equation | compartment | EC | gene rule | PMID
GLCP: glycogen phosphorylase | Glycogen + phosphate -> D-Glucose 1-phosphate | cytoplasm | - | HJ98_RS16440 | -
MALT: Alpha-Glucosidase | H2O + Maltose -> 2 D-glucose | cytoplasm | 3.2.1.20 | HJ98_RS17495 | -
TRE6PS: alpha,alpha-trehalose-phosphate synthase (UDP-forming) | D-Glucose 6-phosphate + UDPglucose -> H+ + alpha,alpha-Trehalose 6-phosphate + UDP | cytoplasm | 2.4.1.15 | HJ98_RS04635 | -
TRE6PP: trehalose-phosphatase | H2O + alpha,alpha-Trehalose 6-phosphate -> phosphate + Trehalose | cytoplasm | 3.1.3.12 | HJ98_RS22740 | -

Genes: HJ98_RS16440, HJ98_RS17495, HJ98_RS22740, HJ98_RS04635